One subsystem of KBase model GCF_000969765.1, a genome-scale metabolic model of Mycoplasmopsis synoviae ATCC 25204: 3 reactions.
The model file names no subsystems; reactions are grouped by the subsystem or pathway that their identifiers have in BiGG, VMH, KEGG or MetaCyc, so a group may be only a fragment of its pathway.

1. D-threo-2,4-diaminopentanoate:NAD+ oxidoreductase (deaminating), EC 1.4.1.12
   NADH + NH3 + H+ + 2-Amino-4-oxopentanoate -> H2O + NAD + 2,4-Diaminopentanoate  (cytosol)
   KEGG R04200

2. D-Ornithine 4,5-aminomutase, EC 5.4.3.5
   2,4-Diaminopentanoate -> D-Ornithine  (cytosol)
   KEGG R02461

3. ornithine racemase, EC 5.1.1.10, 5.1.1.12, 5.1.1.9
   D-Ornithine -> Ornithine  (cytosol)
   KEGG R00672

Subsystem: D-Arginine and D-ornithine metabolism